Tyrosine metabolism in Veillonella atypica ACS-049-V-Sch6
Subsystem of AGORA 1.03 Veillonella atypica ACS-049-V-Sch6, a genome-scale metabolic model of Veillonella atypica ACS-049-V-Sch6. It holds 5 reactions and 4 genes.

- 3,4-Dihydroxymandelaldehyde + proton + Nicotinamide adenine dinucleotide - reduced <-> 3,4-Dihydroxyphenylethyleneglycol + Nicotinamide adenine dinucleotide in the cytosol. 3, 4-Dihydroxyphenylethyleneglycol:NAD+ Oxidoreductase (EC 1.1.1.1), encoded by g.3463.peg.105.
- L-Arogenate + Nicotinamide adenine dinucleotide <-> carbon dioxide + Nicotinamide adenine dinucleotide - reduced + L-tyrosine in the cytosol. Arogenate dehydrogenase (NAD+), encoded by 866776.4.peg.818.
- 2-Oxoglutarate + L-tyrosine <-> 3-(4-hydroxyphenyl)pyruvate + L-glutamate(1-) in the cytosol. Tyrosine Transaminase (EC 2.6.1.1, 2.6.1.5, 2.6.1.57), encoded by 866776.4.peg.119.
- Nicotinamide adenine dinucleotide + Prephenate -> 3-(4-hydroxyphenyl)pyruvate + carbon dioxide + Nicotinamide adenine dinucleotide - reduced in the cytosol. prephenate dehydrogenase (EC 1.3.1.12), encoded by 866776.4.peg.818.
- Nicotinamide adenine dinucleotide phosphate + Prephenate -> 3-(4-hydroxyphenyl)pyruvate + carbon dioxide + Nicotinamide adenine dinucleotide phosphate - reduced in the cytosol. PrephenateNADP+ oxidoreductase(decarboxylating) (EC 1.3.1.13), encoded by g.3463.peg.1230.

Genes: g.3463.peg.105, 866776.4.peg.818, g.3463.peg.1230, 866776.4.peg.119